One subsystem of AGORA2 Escherichia coli P0305260 1, a genome-scale metabolic model of Escherichia coli P0305260 1, version 2.01: 12 reactions and 7 genes.

reaction | equation | compartment | EC | gene rule | PMID
Cytosine Deaminase | cytosine + H2O + H+ → Ammonium + uracil | cytosol | 3.5.4.1 | ECP03052601_RS01175 | -
Pyrimidine-Nucleoside Phosphorylase (Uracil) | phosphate + Uridine ⇌ alpha-D-Ribose 1-phosphate + uracil | cytosol | 2.4.2.2, 2.4.2.3 | ECP03052601_RS20210 | -
DUTP Diphosphatase | dUTP + H2O → dUMP + H+ + Diphosphate | cytosol | 3.6.1.-, 3.6.1.23, 3.6.1.9 | ECP03052601_RS18820 | -
5-Nucleotidase (dUMP) | dUMP + H2O → Deoxyuridine + phosphate | cytosol | 3.1.3.5, 3.1.3.89 | ECP03052601_RS01890 or ECP03052601_RS14290 | -
5-Methylcytosine aminohydrolase | 5-Methylcytosine + H2O + H+ → Ammonium + Thymine | cytosol | 3.5.4.1 | ECP03052601_RS01175 | -
Thymidine Phosphorylase | phosphate + Thymidine ⇌ 2-Deoxy-D-ribose 1-phosphate + Thymine | cytosol | 2.4.2.2, 2.4.2.4 | ECP03052601_RS23015 | -
5-Nucleotidase (UMP) | H2O + UMP → phosphate + Uridine | cytosol | 3.1.3.5 | ECP03052601_RS01890 | -
5-Nucleotidase (dCMP) | dCMP + H2O → Deoxycytidine + phosphate | cytosol | 3.1.3.5, 3.1.3.89 | ECP03052601_RS01890 | -
Deoxycytidine Deaminase | Deoxycytidine + H2O + H+ → Deoxyuridine + Ammonium | cytosol | 3.5.4.5 | ECP03052601_RS11315 | -
5-Nucleotidase (CMP) | CMP + H2O → Cytidine + phosphate | cytosol | 3.1.3.5, 3.1.3.91 | ECP03052601_RS01890 | -
Cytidine Deaminase | Cytidine + H2O + H+ → Ammonium + Uridine | cytosol | 3.5.4.5 | ECP03052601_RS11315 | -
5-Nucleotidase (dTMP) | dTMP + H2O → phosphate + Thymidine | cytosol | 3.1.3.35, 3.1.3.5, 3.1.3.89 | ECP03052601_RS01890 | -

Subsystem: Pyrimidine catabolism